Path2Models BMID000000142298: Isoquinoline alkaloid biosynthesis
Organism: Bordetella bronchiseptica (strain MO149)
2 reactions and 8 genes.
The model assigns no subsystems; reactions are grouped by the KEGG pathway of their KEGG reaction, so a group may be only a fragment of its pathway. Arrows are two-way because the pipeline did not curate directions.

- 2-oxoglutarate + L-tyrosine zwitterion ⇌ 3-(4-hydroxyphenyl)pyruvate + L-glutamate in the intracellular. L-tyrosine:2-oxoglutarate aminotransferase (EC 2.6.1.1, 2.6.1.5, 2.6.1.57, 2.6.1.9), encoded by BN115_0995 or BN115_1845 or BN115_3293 or BN115_4399 or BN115_1980 or BN115_4524 or BN115_1124 or BN115_2824.
- H(+) + H2O + dioxygen + L-tyrosine zwitterion ⇌ H(+) + NH4(+) + 3-(4-hydroxyphenyl)pyruvate + hydrogen peroxide in the intracellular. L-Tyrosine:oxygen oxidoreductase (deaminating) (EC 1.4.3.2), encoded by BN115_0995 or BN115_1124 or BN115_1845 or BN115_1980 or BN115_2824 or BN115_3293 or BN115_4399 or BN115_4524.

Genes: BN115_0995, BN115_1845, BN115_3293, BN115_4399, BN115_1980, BN115_4524, BN115_1124, BN115_2824